One subsystem of AGORA2 Escherichia coli BCE008 MS 13, a genome-scale metabolic model of Escherichia coli BCE008 MS 13, version 2.01: 1152 reactions (part 4 of 5).

689. Isosorbide 5-Mononitrate  diffusion extracellular to periplasm
   Isosorbide 5-Mononitrate [extracellular space] <=> Isosorbide 5-Mononitrate [periplasm]

690. Ketoprofen Glucuronide diffusion extracellular to periplasm
   Ketoprofen Glucuronide [extracellular space] <=> Ketoprofen Glucuronide [periplasm]

691. Glucuronate transport in via proton symport Ketoprofen Glucuronide, periplasmatic
   H+ [periplasm] + Ketoprofen Glucuronide [periplasm] => H+ [cytosol] + Ketoprofen Glucuronide [cytosol]

692. beta-glucuronidase reaction product export Ketoprofen (2-(3-Benzoylphenyl)Propionic Acid), periplasmatic
   Ketoprofen (2-(3-Benzoylphenyl)Propionic Acid) [cytosol] => Ketoprofen (2-(3-Benzoylphenyl)Propionic Acid) [periplasm]

693. Ketoprofen (2-(3-Benzoylphenyl)Propionic Acid) diffusion extracellular to periplasm
   Ketoprofen (2-(3-Benzoylphenyl)Propionic Acid) [extracellular space] <=> Ketoprofen (2-(3-Benzoylphenyl)Propionic Acid) [periplasm]

694. potassium diffusion extracellular to periplasm
   potassium [extracellular space] <=> potassium [periplasm]

695. potassium transport via uniport reversible (facilitated diffusion), periplasmatic
   potassium [periplasm] <=> potassium [cytosol]

696. potassium proton antiporter irreversible, periplasmatic
   H+ [periplasm] + potassium [cytosol] => H+ [cytosol] + potassium [periplasm]

697. Lactulose diffusion extracellular to periplasm
   Lactulose [extracellular space] <=> Lactulose [periplasm]

698. Lactulose transport via proton symport, periplasmatic
   H+ [periplasm] + Lactulose [periplasm] <=> H+ [cytosol] + Lactulose [cytosol]

699. D-lactate diffusion extracellular to periplasm
   D-lactate [extracellular space] <=> D-lactate [periplasm]

700. D-Lactate Transport via Proton Symport, periplasmatic
   H+ [periplasm] + D-lactate [periplasm] <=> H+ [cytosol] + D-lactate [cytosol]

701. L-lactate diffusion extracellular to periplasm
   L-lactate [extracellular space] <=> L-lactate [periplasm]

702. L-Lactate Reversible Transport via Proton Symport, periplasmatic
   H+ [periplasm] + L-lactate [periplasm] <=> H+ [cytosol] + L-lactate [cytosol]

703. Lactose diffusion extracellular to periplasm
   Lactose [extracellular space] <=> Lactose [periplasm]

704. lactose transport via ABC system (import), periplasmatic
   ATP [cytosol] + H2O [cytosol] + Lactose [periplasm] => ADP [cytosol] + H+ [cytosol] + Lactose [cytosol] + phosphate [cytosol]

705. Lactose transport via proton symport, periplasmatic
   H+ [periplasm] + Lactose [periplasm] <=> H+ [cytosol] + Lactose [cytosol]

706. L-cysteate(1-) diffusion extracellular to periplasm
   L-cysteate(1-) [extracellular space] <=> L-cysteate(1-) [periplasm]

707. L-cysteate transport via ABC system, periplasmatic
   L-cysteate(1-) [periplasm] + ATP [cytosol] + H2O [cytosol] => L-cysteate(1-) [cytosol] + ADP [cytosol] + H+ [cytosol] + phosphate [cytosol]

708. L-leucine diffusion extracellular to periplasm
   L-leucine [extracellular space] <=> L-leucine [periplasm]

709. L-leucine transport via ABC system, periplasmatic
   ATP [cytosol] + H2O [cytosol] + L-leucine [periplasm] => ADP [cytosol] + H+ [cytosol] + L-leucine [cytosol] + phosphate [cytosol]

710. L-leucine reversible transport via proton symport, periplasmatic
   H+ [periplasm] + L-leucine [periplasm] <=> H+ [cytosol] + L-leucine [cytosol]

711. beta-glucuronidase reaction product export Losartan-E3174/ losartan-M6, periplasmatic
   Losartan-E3174/ losartan-M6 [cytosol] => Losartan-E3174/ losartan-M6 [periplasm]

712. Losartan-E3174/ losartan-M6 diffusion extracellular to periplasm
   Losartan-E3174/ losartan-M6 [extracellular space] <=> Losartan-E3174/ losartan-M6 [periplasm]

713. Losartan-N1-glucuronide diffusion extracellular to periplasm
   Losartan-N1-glucuronide [extracellular space] <=> Losartan-N1-glucuronide [periplasm]

714. Glucuronate transport in via proton symport Losartan-N1-glucuronide, periplasmatic
   H+ [periplasm] + Losartan-N1-glucuronide [periplasm] => H+ [cytosol] + Losartan-N1-glucuronide [cytosol]

715. Losartan-M4 (glucuronide derivative) diffusion extracellular to periplasm
   Losartan-M4 (glucuronide derivative) [extracellular space] <=> Losartan-M4 (glucuronide derivative) [periplasm]

716. Glucuronate transport in via proton symport Losartan-M4 (glucuronide derivative), periplasmatic
   H+ [periplasm] + Losartan-M4 (glucuronide derivative) [periplasm] => H+ [cytosol] + Losartan-M4 (glucuronide derivative) [cytosol]

717. Losartan-N2-glucuronide / Losartan-M7 diffusion extracellular to periplasm
   Losartan-N2-glucuronide / Losartan-M7 [extracellular space] <=> Losartan-N2-glucuronide / Losartan-M7 [periplasm]

718. Glucuronate transport in via proton symport Losartan-N2-glucuronide / Losartan-M7, periplasmatic
   H+ [periplasm] + Losartan-N2-glucuronide / Losartan-M7 [periplasm] => H+ [cytosol] + Losartan-N2-glucuronide / Losartan-M7 [cytosol]

719. beta-glucuronidase reaction product export Losartan, periplasmatic
   Losartan [cytosol] => Losartan [periplasm]

720. Losartan diffusion extracellular to periplasm
   Losartan [extracellular space] <=> Losartan [periplasm]

721. Glycodeoxycholic Acid diffusion extracellular to periplasm
   Glycodeoxycholic Acid [extracellular space] <=> Glycodeoxycholic Acid [periplasm]

722. Maltohexaose diffusion extracellular to periplasm
   Maltohexaose [extracellular space] <=> Maltohexaose [periplasm]

723. maltohexaose transport via ABC system, periplasmatic
   ATP [cytosol] + H2O [cytosol] + Maltohexaose [periplasm] => ADP [cytosol] + H+ [cytosol] + Maltohexaose [cytosol] + phosphate [cytosol]

724. maltotriose diffusion extracellular to periplasm
   maltotriose [extracellular space] <=> maltotriose [periplasm]

725. Maltotriose transport via ABC system, periplasmatic, EC 3.6.3
   ATP [cytosol] + H2O [cytosol] + maltotriose [periplasm] => ADP [cytosol] + H+ [cytosol] + maltotriose [cytosol] + phosphate [cytosol]

726. Maltose diffusion extracellular to periplasm
   Maltose [extracellular space] <=> Maltose [periplasm]

727. maltose transport via ABC system, periplasmatic, EC 3.6.3.19
   ATP [cytosol] + H2O [cytosol] + Maltose [periplasm] => ADP [cytosol] + H+ [cytosol] + Maltose [cytosol] + phosphate [cytosol]

728. maltose transport via PEP:Pyr PTS, periplasmatic
   Maltose [periplasm] + Phosphoenolpyruvate [cytosol] => Maltose 6-phosphate [cytosol] + Pyruvate [cytosol]

729. (S)-malate(2-) diffusion extracellular to periplasm
   L-malate [extracellular space] <=> L-malate [periplasm]

730. Malate transport via proton symport (2 H), periplasmatic
   2 H+ [periplasm] + L-malate [periplasm] => 2 H+ [cytosol] + L-malate [cytosol]

731. L-malate reversible transport via proton symport, periplasmatic
   H+ [periplasm] + L-malate [periplasm] <=> H+ [cytosol] + L-malate [cytosol]

732. D-Mannose 6-phosphate diffusion extracellular to periplasm
   D-Mannose 6-phosphate [extracellular space] <=> D-Mannose 6-phosphate [periplasm]

733. Mannose-6-phosphate transport via phosphate antiport, periplasmatic
   D-Mannose 6-phosphate [periplasm] + 2 phosphate [cytosol] => D-Mannose 6-phosphate [cytosol] + 2 phosphate [periplasm]

734. mannotriose (beta-1,4) diffusion extracellular to periplasm
   mannotriose (beta-1,4) [extracellular space] <=> mannotriose (beta-1,4) [periplasm]

735. mannotriose transport via ABC transporter, periplasmatic
   ATP [cytosol] + H2O [cytosol] + mannotriose (beta-1,4) [periplasm] => ADP [cytosol] + H+ [cytosol] + mannotriose (beta-1,4) [cytosol] + phosphate [cytosol]

736. D-Mannose diffusion extracellular to periplasm
   D-Mannose [extracellular space] <=> D-Mannose [periplasm]

737. mannose transport via ABC transporter, periplasmatic
   ATP [cytosol] + H2O [cytosol] + D-Mannose [periplasm] => ADP [cytosol] + H+ [cytosol] + D-Mannose [cytosol] + phosphate [cytosol]

738. D-mannose transport via PEP:Pyr PTS, periplasmatic
   D-Mannose [periplasm] + Phosphoenolpyruvate [cytosol] => D-Mannose 6-phosphate [cytosol] + Pyruvate [cytosol]

739. Midazolam-Glucuronide diffusion extracellular to periplasm
   Midazolam-Glucuronide [extracellular space] <=> Midazolam-Glucuronide [periplasm]

740. Glucuronate transport in via proton symport Midazolam-glucuronide, periplasmatic
   H+ [periplasm] + Midazolam-Glucuronide [periplasm] => H+ [cytosol] + Midazolam-Glucuronide [cytosol]

741. Midazolam Glucuronide diffusion extracellular to periplasm
   Midazolam Glucuronide [extracellular space] <=> Midazolam Glucuronide [periplasm]

742. Glucuronate transport in via proton symport Midazolam Glucuronide, periplasmatic
   H+ [periplasm] + Midazolam Glucuronide [periplasm] => H+ [cytosol] + Midazolam Glucuronide [cytosol]

743. beta-glucuronidase reaction product export Midazolam, periplasmatic
   Midazolam [cytosol] => Midazolam [periplasm]

744. Midazolam diffusion extracellular to periplasm
   Midazolam [extracellular space] <=> Midazolam [periplasm]

745. Melibiose diffusion extracellular to periplasm
   Melibiose [extracellular space] <=> Melibiose [periplasm]

746. Melibiose transport in via symport, reversible, periplasmatic
   H+ [periplasm] + Melibiose [periplasm] <=> H+ [cytosol] + Melibiose [cytosol]

747. methanol diffusion extracellular to periplasm
   methanol [extracellular space] <=> methanol [periplasm]

748. Methanol Diffusion, periplasmatic
   methanol [periplasm] <=> methanol [cytosol]

749. L-methionyl-L-alanine diffusion extracellular to periplasm
   L-methionyl-L-alanine [extracellular space] <=> L-methionyl-L-alanine [periplasm]

750. L-methionyl-L-alanine transport via ABC system, periplasmatic
   ATP [cytosol] + H2O [cytosol] + L-methionyl-L-alanine [periplasm] => ADP [cytosol] + H+ [cytosol] + L-methionyl-L-alanine [cytosol] + phosphate [cytosol]

751. L-methionine-R-sulfoxide diffusion extracellular to periplasm
   L-methionine-R-sulfoxide [extracellular space] <=> L-methionine-R-sulfoxide [periplasm]

752. L-methionine R-oxide transport via ABC system, periplasmatic
   ATP [cytosol] + H2O [cytosol] + L-methionine-R-sulfoxide [periplasm] => ADP [cytosol] + H+ [cytosol] + L-methionine-R-sulfoxide [cytosol] + phosphate [cytosol]

753. L-Methionine Sulfoxide diffusion extracellular to periplasm
   L-Methionine Sulfoxide [extracellular space] <=> L-Methionine Sulfoxide [periplasm]

754. L-methionine S-oxide transport via ABC system, periplasmatic
   ATP [cytosol] + H2O [cytosol] + L-Methionine Sulfoxide [periplasm] => ADP [cytosol] + H+ [cytosol] + L-Methionine Sulfoxide [cytosol] + phosphate [cytosol]

755. D-Methionine diffusion extracellular to periplasm
   D-Methionine [extracellular space] <=> D-Methionine [periplasm]

756. D-methionine transport via ABC system, periplasmatic
   ATP [cytosol] + H2O [cytosol] + D-Methionine [periplasm] => ADP [cytosol] + H+ [cytosol] + D-Methionine [cytosol] + phosphate [cytosol]

757. L-methionine diffusion extracellular to periplasm
   L-methionine [extracellular space] <=> L-methionine [periplasm]

758. L-methionine transport via ABC system, periplasmatic
   ATP [cytosol] + H2O [cytosol] + L-methionine [periplasm] => ADP [cytosol] + H+ [cytosol] + L-methionine [cytosol] + phosphate [cytosol]

759. magnesium diffusion extracellular to periplasm
   magnesium [extracellular space] <=> magnesium [periplasm]

760. magnesium transport via ABC system, periplasmatic
   ATP [cytosol] + H2O [cytosol] + magnesium [periplasm] => ADP [cytosol] + H+ [cytosol] + magnesium [cytosol] + phosphate [cytosol]

761. magnesium transport in/out via permease (no H+), periplasmatic
   magnesium [cytosol] <=> magnesium [periplasm]

762. Misonidazole Glucuronide diffusion extracellular to periplasm
   Misonidazole Glucuronide [extracellular space] <=> Misonidazole Glucuronide [periplasm]

763. Glucuronate transport in via proton symport Misonidazole Glucuronide, periplasmatic
   H+ [periplasm] + Misonidazole Glucuronide [periplasm] => H+ [cytosol] + Misonidazole Glucuronide [cytosol]

764. beta-glucuronidase reaction product export Misonidazole, periplasmatic
   Misonidazole [cytosol] => Misonidazole [periplasm]

765. Misonidazole diffusion extracellular to periplasm
   Misonidazole [extracellular space] <=> Misonidazole [periplasm]

766. Menaquinone Secretion/ Uptake (Menaquinone 8), periplasmatic
   Menaquinone 8 [cytosol] <=> Menaquinone 8 [periplasm]

767. Menaquinone 8 diffusion extracellular to periplasm
   Menaquinone 8 [extracellular space] <=> Menaquinone 8 [periplasm]

768. Mn2+ diffusion extracellular to periplasm
   Mn2+ [extracellular space] <=> Mn2+ [periplasm]

769. manganese transport in via proton symport, periplasmatic
   H+ [periplasm] + Mn2+ [periplasm] => H+ [cytosol] + Mn2+ [cytosol]

770. D-Mannitol diffusion extracellular to periplasm
   D-Mannitol [extracellular space] <=> D-Mannitol [periplasm]

771. mannitol transport via PEP:Pyr PTS, periplasmatic
   D-Mannitol [periplasm] + Phosphoenolpyruvate [cytosol] => D-Mannitol 1-phosphate [cytosol] + Pyruvate [cytosol]

772. 3-(n-Morpholino)Propanesulfonic Acid diffusion extracellular to periplasm
   3-(n-Morpholino)Propanesulfonic Acid [extracellular space] <=> 3-(n-Morpholino)Propanesulfonic Acid [periplasm]

773. MOPS transport via ABC system, periplasmatic
   ATP [cytosol] + H2O [cytosol] + 3-(n-Morpholino)Propanesulfonic Acid [periplasm] => ADP [cytosol] + H+ [cytosol] + 3-(n-Morpholino)Propanesulfonic Acid [cytosol] + phosphate [cytosol]

774. Menaquinone 7 secretion, periplasmatic
   Menaquinone 7 [cytosol] => Menaquinone 7 [periplasm]

775. Menaquinone 7 diffusion extracellular to periplasm
   Menaquinone 7 [extracellular space] <=> Menaquinone 7 [periplasm]

776. Morphine 3-Glucuronide diffusion extracellular to periplasm
   Morphine 3-Glucuronide [extracellular space] <=> Morphine 3-Glucuronide [periplasm]

777. Glucuronate transport in via proton symport Morphine 3-Glucuronide, periplasmatic
   H+ [periplasm] + Morphine 3-Glucuronide [periplasm] => H+ [cytosol] + Morphine 3-Glucuronide [cytosol]

778. Morphine 6-Glucuronide diffusion extracellular to periplasm
   Morphine 6-Glucuronide [extracellular space] <=> Morphine 6-Glucuronide [periplasm]

779. Glucuronate transport in via proton symport Morphine 6-Glucuronide, periplasmatic
   H+ [periplasm] + Morphine 6-Glucuronide [periplasm] => H+ [cytosol] + Morphine 6-Glucuronide [cytosol]

780. beta-glucuronidase reaction product export Morphine, periplasmatic
   Morphine [cytosol] => Morphine [periplasm]

781. Morphine diffusion extracellular to periplasm
   Morphine [extracellular space] <=> Morphine [periplasm]

782. methanesulfonate diffusion extracellular to periplasm
   methanesulfonate [extracellular space] <=> methanesulfonate [periplasm]

783. methanesulfonate transport via ABC system (periplasm), periplasmatic
   ATP [cytosol] + H2O [cytosol] + methanesulfonate [periplasm] => ADP [cytosol] + H+ [cytosol] + methanesulfonate [cytosol] + phosphate [cytosol]

784. Transport of Thf, Extracellular , periplasmatic
   5-Methyltetrahydrofolate [cytosol] => 5-Methyltetrahydrofolate [periplasm]

785. Metronidazole Beta-D-Glucuronide diffusion extracellular to periplasm
   Metronidazole Beta-D-Glucuronide [extracellular space] <=> Metronidazole Beta-D-Glucuronide [periplasm]

786. Glucuronate transport in via proton symport Metronidazole Beta-D-Glucuronide, periplasmatic
   H+ [periplasm] + Metronidazole Beta-D-Glucuronide [periplasm] => H+ [cytosol] + Metronidazole Beta-D-Glucuronide [cytosol]

787. beta-glucuronidase reaction product export Metronidazole, periplasmatic
   Metronidazole [cytosol] => Metronidazole [periplasm]

788. Metronidazole diffusion extracellular to periplasm
   Metronidazole [extracellular space] <=> Metronidazole [periplasm]

789. Sodium diffusion extracellular to periplasm
   Sodium [extracellular space] <=> Sodium [periplasm]

790. Nicotinic acid transport by proton symport reversible, periplasmatic
   H+ [cytosol] + Nicotinate [cytosol] <=> H+ [periplasm] + Nicotinate [periplasm]

791. Nicotinate diffusion extracellular to periplasm
   Nicotinate [extracellular space] <=> Nicotinate [periplasm]

792. Sodium Proton Antiporter (H:Na Is 1:1), periplasmatic
   H+ [periplasm] + Sodium [cytosol] <=> H+ [cytosol] + Sodium [periplasm]

793. Nicotinamide transport by proton symport reversible, periplasmatic
   H+ [cytosol] + Nicotinamide [cytosol] <=> H+ [periplasm] + Nicotinamide [periplasm]

794. Nicotinamide diffusion extracellular to periplasm
   Nicotinamide [extracellular space] <=> Nicotinamide [periplasm]

795. Nitrosochloramphenicol diffusion extracellular to periplasm
   Nitrosochloramphenicol [extracellular space] <=> Nitrosochloramphenicol [periplasm]

796. Transport of Ammonium ion, periplasmatic
   Ammonium [periplasm] <=> Ammonium [cytosol]

797. Ammonium diffusion extracellular to periplasm
   Ammonium [extracellular space] <=> Ammonium [periplasm]

798. NMN diffusion extracellular to periplasm
   NMN [extracellular space] <=> NMN [periplasm]

799. NMN permease, periplasmatic
   NMN [periplasm] => NMN [cytosol]

800. Nitrite diffusion extracellular to periplasm
   Nitrite [extracellular space] <=> Nitrite [periplasm]

801. nitrite transport in via proton symport, irreversible, periplasmatic
   H+ [periplasm] + Nitrite [periplasm] => H+ [cytosol] + Nitrite [cytosol]

802. nitrate transport in via nitrite antiport, periplasmatic
   Nitrite [cytosol] + Nitrate [periplasm] => Nitrite [periplasm] + Nitrate [cytosol]

803. Nitrate diffusion extracellular to periplasm
   Nitrate [extracellular space] <=> Nitrate [periplasm]

804. nitrate transport via ABC system, periplasmatic, EC 3.6.3.26
   ATP [cytosol] + H2O [cytosol] + Nitrate [periplasm] => ADP [cytosol] + H+ [cytosol] + Nitrate [cytosol] + phosphate [cytosol]

805. nitrate transport in via proton symport, periplasmatic
   H+ [periplasm] + Nitrate [periplasm] => H+ [cytosol] + Nitrate [cytosol]

806. Nisoldipine (M5) Glucuronide diffusion extracellular to periplasm
   Nisoldipine (M5) Glucuronide [extracellular space] <=> Nisoldipine (M5) Glucuronide [periplasm]

807. Glucuronate transport in via proton symport Nisoldipine (M5) Glucuronide, periplasmatic
   H+ [periplasm] + Nisoldipine (M5) Glucuronide [periplasm] => H+ [cytosol] + Nisoldipine (M5) Glucuronide [cytosol]

808. beta-glucuronidase reaction product export Nisoldipine (M5), periplasmatic
   Nisoldipine (M5) [cytosol] => Nisoldipine (M5) [periplasm]

809. Nisoldipine (M5) diffusion extracellular to periplasm
   Nisoldipine (M5) [extracellular space] <=> Nisoldipine (M5) [periplasm]

810. Norverapamil Glucuronide diffusion extracellular to periplasm
   Norverapamil Glucuronide [extracellular space] <=> Norverapamil Glucuronide [periplasm]

811. Glucuronate transport in via proton symport Norverapamil Glucuronide, periplasmatic
   H+ [periplasm] + Norverapamil Glucuronide [periplasm] => H+ [cytosol] + Norverapamil Glucuronide [cytosol]

812. Norverapamil diffusion extracellular to periplasm
   Norverapamil [extracellular space] <=> Norverapamil [periplasm]

813. Nitrazepam, Benzalin, Neozepam diffusion extracellular to periplasm
   Nitrazepam, Benzalin, Neozepam [extracellular space] <=> Nitrazepam, Benzalin, Neozepam [periplasm]

814. N-Hydroxylated Phenacetin Glucuronide diffusion extracellular to periplasm
   N-Hydroxylated Phenacetin Glucuronide [extracellular space] <=> N-Hydroxylated Phenacetin Glucuronide [periplasm]

815. Glucuronate transport in via proton symport N-Hydroxylated Phenacetin Glucuronide, periplasmatic
   N-Hydroxylated Phenacetin Glucuronide [periplasm] + H+ [periplasm] => N-Hydroxylated Phenacetin Glucuronide [cytosol] + H+ [cytosol]

816. beta-glucuronidase reaction product export N-Hydroxylated Phenacetin, periplasmatic
   N-Hydroxylated Phenacetin [cytosol] => N-Hydroxylated Phenacetin [periplasm]

817. N-Hydroxylated Phenacetin diffusion extracellular to periplasm
   N-Hydroxylated Phenacetin [extracellular space] <=> N-Hydroxylated Phenacetin [periplasm]

818. O2 transport in via diffusion, periplasmatic
   O2 [periplasm] => O2 [cytosol]

819. O2 diffusion extracellular to periplasm
   O2 [extracellular space] <=> O2 [periplasm]

820. octadecanoate (n-C18:0) diffusion extracellular to periplasm
   octadecanoate (n-C18:0) [extracellular space] <=> octadecanoate (n-C18:0) [periplasm]

821. Octadecanoate transport via proton symport, periplasmatic
   H+ [periplasm] + octadecanoate (n-C18:0) [periplasm] => H+ [cytosol] + octadecanoate (n-C18:0) [cytosol]

822. O-Desmethylepigalantamine Glucuronide diffusion extracellular to periplasm
   O-Desmethylepigalantamine Glucuronide [extracellular space] <=> O-Desmethylepigalantamine Glucuronide [periplasm]

823. Glucuronate transport in via proton symport O-Desmethylepigalantamine Glucuronide, periplasmatic
   H+ [periplasm] + O-Desmethylepigalantamine Glucuronide [periplasm] => H+ [cytosol] + O-Desmethylepigalantamine Glucuronide [cytosol]

824. beta-glucuronidase reaction product export O-Desmethylepigalantamine, periplasmatic
   O-Desmethylepigalantamine [cytosol] => O-Desmethylepigalantamine [periplasm]

825. O-Desmethylepigalantamine diffusion extracellular to periplasm
   O-Desmethylepigalantamine [extracellular space] <=> O-Desmethylepigalantamine [periplasm]

826. O-Desmethylgalantamine Glucuronide diffusion extracellular to periplasm
   O-Desmethylgalantamine Glucuronide [extracellular space] <=> O-Desmethylgalantamine Glucuronide [periplasm]

827. Glucuronate transport in via proton symport O-Desmethylgalantamine Glucuronide, periplasmatic
   H+ [periplasm] + O-Desmethylgalantamine Glucuronide [periplasm] => H+ [cytosol] + O-Desmethylgalantamine Glucuronide [cytosol]

828. beta-glucuronidase reaction product export O-Desmethylgalantamine, periplasmatic
   O-Desmethylgalantamine [cytosol] => O-Desmethylgalantamine [periplasm]

829. O-Desmethylgalantamine diffusion extracellular to periplasm
   O-Desmethylgalantamine [extracellular space] <=> O-Desmethylgalantamine [periplasm]

830. Etravarine Monohydroxylated Glucuronide (M7) diffusion extracellular to periplasm
   Etravarine Monohydroxylated Glucuronide (M7) [extracellular space] <=> Etravarine Monohydroxylated Glucuronide (M7) [periplasm]

831. Glucuronate transport in via proton symport Etravarine Monohydroxylated Glucuronide (M7), periplasmatic
   H+ [periplasm] + Etravarine Monohydroxylated Glucuronide (M7) [periplasm] => H+ [cytosol] + Etravarine Monohydroxylated Glucuronide (M7) [cytosol]

832. beta-glucuronidase reaction product export Etravarine Monohydroxylated (M1  M2  M3), periplasmatic
   Etravarine Monohydroxylated (M1, M2, M3) [cytosol] => Etravarine Monohydroxylated (M1, M2, M3) [periplasm]

833. Etravarine Monohydroxylated (M1, M2, M3) diffusion extracellular to periplasm
   Etravarine Monohydroxylated (M1, M2, M3) [extracellular space] <=> Etravarine Monohydroxylated (M1, M2, M3) [periplasm]

834. Phenobarbital O-Glucuronide diffusion extracellular to periplasm
   Phenobarbital O-Glucuronide [extracellular space] <=> Phenobarbital O-Glucuronide [periplasm]

835. Glucuronate transport in via proton symport Phenobarbital O-Glucuronide, periplasmatic
   H+ [periplasm] + Phenobarbital O-Glucuronide [periplasm] => H+ [cytosol] + Phenobarbital O-Glucuronide [cytosol]

836. beta-glucuronidase reaction product export P-Hydroxyphenobarbital, periplasmatic
   P-Hydroxyphenobarbital [cytosol] => P-Hydroxyphenobarbital [periplasm]

837. P-Hydroxyphenobarbital diffusion extracellular to periplasm
   P-Hydroxyphenobarbital [extracellular space] <=> P-Hydroxyphenobarbital [periplasm]

838. Oxalate secretion by diffusion, periplasmatic
   oxalate(2-) [cytosol] => oxalate(2-) [periplasm]

839. oxalate(2-) diffusion extracellular to periplasm
   oxalate(2-) [extracellular space] <=> oxalate(2-) [periplasm]

840. phenylacetate diffusion extracellular to periplasm
   phenylacetate [extracellular space] <=> phenylacetate [periplasm]

841. phenylacetate transport in via proton symporter, periplasmatic
   H+ [periplasm] + phenylacetate [periplasm] <=> H+ [cytosol] + phenylacetate [cytosol]

842. Lead diffusion extracellular to periplasm
   Lead [extracellular space] <=> Lead [periplasm]

843. Lead (Pb+2) ABC transporter, periplasmatic
   ATP [cytosol] + H2O [cytosol] + Lead [cytosol] => ADP [cytosol] + H+ [cytosol] + Lead [periplasm] + phosphate [cytosol]

844. p-Cresol diffusion extracellular to periplasm
   p-Cresol [extracellular space] <=> p-Cresol [periplasm]

845. p-cresol transport via proton symport, periplasmatic
   H+ [periplasm] + p-Cresol [periplasm] <=> H+ [cytosol] + p-Cresol [cytosol]

846. Protoheme diffusion extracellular to periplasm
   Protoheme [extracellular space] <=> Protoheme [periplasm]

847. Heme transport via ABC system, periplasmatic
   ATP [cytosol] + H2O [cytosol] + Protoheme [periplasm] => ADP [cytosol] + H+ [cytosol] + Protoheme [cytosol] + phosphate [cytosol]

848. L-phenylalanine diffusion extracellular to periplasm
   L-phenylalanine [extracellular space] <=> L-phenylalanine [periplasm]

849. L-phenylalanine transport via proton symport, periplasmatic
   H+ [periplasm] + L-phenylalanine [periplasm] => H+ [cytosol] + L-phenylalanine [cytosol]

850. Transport of L-Phenylalanine  via Diffusion, periplasmatic
   L-phenylalanine [periplasm] <=> L-phenylalanine [cytosol]

851. 3-(3-Hydroxyphenyl)Propionate Glucuronide diffusion extracellular to periplasm
   3-(3-Hydroxyphenyl)Propionate Glucuronide [extracellular space] <=> 3-(3-Hydroxyphenyl)Propionate Glucuronide [periplasm]

852. Glucuronate transport in via proton symport 3-(3-Hydroxyphenyl)Propionate Glucuronide, periplasmatic
   H+ [periplasm] + 3-(3-Hydroxyphenyl)Propionate Glucuronide [periplasm] => H+ [cytosol] + 3-(3-Hydroxyphenyl)Propionate Glucuronide [cytosol]

853. beta-glucuronidase reaction product export 3-(3-hydroxyphenyl)propionate, periplasmatic
   p-hydroxyphenylpropionic acid [cytosol] => p-hydroxyphenylpropionic acid [periplasm]

854. p-hydroxyphenylpropionic acid diffusion extracellular to periplasm
   p-hydroxyphenylpropionic acid [extracellular space] <=> p-hydroxyphenylpropionic acid [periplasm]

855. Phenacetin Glucuronide diffusion extracellular to periplasm
   Phenacetin Glucuronide [extracellular space] <=> Phenacetin Glucuronide [periplasm]

856. Glucuronate transport in via proton symport Phenacetin Glucuronide, periplasmatic
   H+ [periplasm] + Phenacetin Glucuronide [periplasm] => H+ [cytosol] + Phenacetin Glucuronide [cytosol]

857. Pimelate diffusion extracellular to periplasm
   Pimelate [extracellular space] <=> Pimelate [periplasm]

858. pimelate transport via diffusion, reversible, periplasmatic
   Pimelate [periplasm] <=> Pimelate [cytosol]

859. phosphate transport via ABC system, periplasmatic
   ATP [cytosol] + H2O [cytosol] + phosphate [periplasm] => ADP [cytosol] + H+ [cytosol] + 2 phosphate [cytosol]

860. PIt6b irreversible, periplasmatic
   H+ [periplasm] + phosphate [periplasm] => H+ [cytosol] + phosphate [cytosol]

861. PIt7ir, periplasmatic
   3 Sodium [periplasm] + phosphate [periplasm] => 3 Sodium [cytosol] + phosphate [cytosol]

862. hydrogenphosphate diffusion extracellular to periplasm
   phosphate [extracellular space] <=> phosphate [periplasm]

863. (R)-Pantothenate diffusion extracellular to periplasm
   (R)-Pantothenate [extracellular space] <=> (R)-Pantothenate [periplasm]

864. Pantothenate sodium symporter, periplasmatic
   Sodium [periplasm] + (R)-Pantothenate [periplasm] => Sodium [cytosol] + (R)-Pantothenate [cytosol]

865. Propionate transport via proton symport reversible, periplasmatic
   H+ [cytosol] + Propionate [cytosol] <=> H+ [periplasm] + Propionate [periplasm]

866. propionate diffusion extracellular to periplasm
   Propionate [extracellular space] <=> Propionate [periplasm]

867. Diphosphate exporter, periplasmatic
   Diphosphate [cytosol] => Diphosphate [periplasm]

868. Diphosphate diffusion extracellular to periplasm
   Diphosphate [extracellular space] <=> Diphosphate [periplasm]

869. Phenylpropanoate diffusion extracellular to periplasm
   Phenylpropanoate [extracellular space] <=> Phenylpropanoate [periplasm]

870. 3-phenylpropionate transport via proton symport, reversible, periplasmatic
   H+ [periplasm] + Phenylpropanoate [periplasm] <=> H+ [cytosol] + Phenylpropanoate [cytosol]

871. Probenecid Acyl Beta-D-Glucuronide diffusion extracellular to periplasm
   Probenecid Acyl Beta-D-Glucuronide [extracellular space] <=> Probenecid Acyl Beta-D-Glucuronide [periplasm]

872. Glucuronate transport in via proton symport Probenecid Acyl Beta-D-Glucuronide, periplasmatic
   H+ [periplasm] + Probenecid Acyl Beta-D-Glucuronide [periplasm] => H+ [cytosol] + Probenecid Acyl Beta-D-Glucuronide [cytosol]

873. beta-glucuronidase reaction product export Probenecid, periplasmatic
   Probenecid [cytosol] => Probenecid [periplasm]

874. Probenecid diffusion extracellular to periplasm
   Probenecid [extracellular space] <=> Probenecid [periplasm]

875. Prontosil Glucuronide diffusion extracellular to periplasm
   Prontosil Glucuronide [extracellular space] <=> Prontosil Glucuronide [periplasm]

876. Glucuronate transport in via proton symport Prontosil Glucuronide, periplasmatic
   H+ [periplasm] + Prontosil Glucuronide [periplasm] => H+ [cytosol] + Prontosil Glucuronide [cytosol]

877. beta-glucuronidase reaction product export Prontosil, periplasmatic
   Prontosil [cytosol] => Prontosil [periplasm]

878. Prontosil diffusion extracellular to periplasm
   Prontosil [extracellular space] <=> Prontosil [periplasm]

879. Propranolol Glucuronide diffusion extracellular to periplasm
   Propranolol Glucuronide [extracellular space] <=> Propranolol Glucuronide [periplasm]

880. Glucuronate transport in via proton symport Propranolol Glucuronide, periplasmatic
   H+ [periplasm] + Propranolol Glucuronide [periplasm] => H+ [cytosol] + Propranolol Glucuronide [cytosol]

881. beta-glucuronidase reaction product export Propranolol, periplasmatic
   Propranolol [cytosol] => Propranolol [periplasm]

882. Propranolol diffusion extracellular to periplasm
   Propranolol [extracellular space] <=> Propranolol [periplasm]

883. L-proline diffusion extracellular to periplasm
   L-proline [extracellular space] <=> L-proline [periplasm]

884. Transport of Proline via Pat4, periplasmatic
   L-proline [periplasm] <=> L-proline [cytosol]

885. L-proline transport via ABC system, periplasmatic
   ATP [cytosol] + H2O [cytosol] + L-proline [periplasm] => ADP [cytosol] + H+ [cytosol] + phosphate [cytosol] + L-proline [cytosol]

886. L proline transport in via proton symport, periplasmatic
   H+ [periplasm] + L-proline [periplasm] => H+ [cytosol] + L-proline [cytosol]

887. Na+/Proline-L Symporter, periplasmatic
   Sodium [periplasm] + L-proline [periplasm] => Sodium [cytosol] + L-proline [cytosol]

888. Paroxetine Mii Glucuronide diffusion extracellular to periplasm
   Paroxetine Mii Glucuronide [extracellular space] <=> Paroxetine Mii Glucuronide [periplasm]

889. Glucuronate transport in via proton symport Paroxetine Mii Glucuronide, periplasmatic
   H+ [periplasm] + Paroxetine Mii Glucuronide [periplasm] => H+ [cytosol] + Paroxetine Mii Glucuronide [cytosol]

890. beta-glucuronidase reaction product export Paroxetine Mii, periplasmatic
   Paroxetine Mii [cytosol] => Paroxetine Mii [periplasm]

891. Paroxetine Mii diffusion extracellular to periplasm
   Paroxetine Mii [extracellular space] <=> Paroxetine Mii [periplasm]

892. Paroxetine Mi Glucuronide diffusion extracellular to periplasm
   Paroxetine Mi Glucuronide [extracellular space] <=> Paroxetine Mi Glucuronide [periplasm]

893. Glucuronate transport in via proton symport Paroxetine Mi Glucuronide, periplasmatic
   H+ [periplasm] + Paroxetine Mi Glucuronide [periplasm] => H+ [cytosol] + Paroxetine Mi Glucuronide [cytosol]

894. beta-glucuronidase reaction product export Paroxetine Mi, periplasmatic
   Paroxetine Mi [cytosol] => Paroxetine Mi [periplasm]

895. Paroxetine Mi diffusion extracellular to periplasm
   Paroxetine Mi [extracellular space] <=> Paroxetine Mi [periplasm]

896. pitavastatin-glucuronide diffusion extracellular to periplasm
   pitavastatin-glucuronide [extracellular space] <=> pitavastatin-glucuronide [periplasm]

897. Glucuronate transport in via proton symport pitavastatin-glucuronide, periplasmatic
   H+ [periplasm] + pitavastatin-glucuronide [periplasm] => H+ [cytosol] + pitavastatin-glucuronide [cytosol]

898. beta-glucuronidase reaction product export pitavastatin, periplasmatic
   pitavastatin [cytosol] => pitavastatin [periplasm]

899. pitavastatin diffusion extracellular to periplasm
   pitavastatin [extracellular space] <=> pitavastatin [periplasm]

900. pravastatin glucuronide diffusion extracellular to periplasm
   pravastatin glucuronide [extracellular space] <=> pravastatin glucuronide [periplasm]

901. Glucuronate transport in via proton symport pravastatin glucuronide, periplasmatic
   H+ [periplasm] + pravastatin glucuronide [periplasm] => H+ [cytosol] + pravastatin glucuronide [cytosol]

902. beta-glucuronidase reaction product export pravastatin, periplasmatic
   pravastatin [cytosol] => pravastatin [periplasm]

903. pravastatin diffusion extracellular to periplasm
   pravastatin [extracellular space] <=> pravastatin [periplasm]

904. Pyridoxamine diffusion extracellular to periplasm
   Pyridoxamine [extracellular space] <=> Pyridoxamine [periplasm]

905. Pyridoxamine transport via ECF transporter, periplasmatic
   ATP [cytosol] + H2O [cytosol] + Pyridoxamine [periplasm] => ADP [cytosol] + H+ [cytosol] + phosphate [cytosol] + Pyridoxamine [cytosol]

906. Pyridoxine diffusion extracellular to periplasm
   Pyridoxine [extracellular space] <=> Pyridoxine [periplasm]

907. Pyridoxine transport via ECF transporter, periplasmatic
   ATP [cytosol] + H2O [cytosol] + Pyridoxine [periplasm] => ADP [cytosol] + H+ [cytosol] + phosphate [cytosol] + Pyridoxine [cytosol]

908. Pyridoxal diffusion extracellular to periplasm
   Pyridoxal [extracellular space] <=> Pyridoxal [periplasm]

909. Pyridoxal transport via ECF transporter, periplasmatic
   ATP [cytosol] + H2O [cytosol] + Pyridoxal [periplasm] => ADP [cytosol] + H+ [cytosol] + phosphate [cytosol] + Pyridoxal [cytosol]

910. Lactam N-Glucuronide Of R406 diffusion extracellular to periplasm
   Lactam N-Glucuronide Of R406 [extracellular space] <=> Lactam N-Glucuronide Of R406 [periplasm]

911. Glucuronate transport in via proton symport Lactam N-Glucuronide Of R406, periplasmatic
   H+ [periplasm] + Lactam N-Glucuronide Of R406 [periplasm] => H+ [cytosol] + Lactam N-Glucuronide Of R406 [cytosol]

912. beta-glucuronidase reaction product export R406, periplasmatic
   R406 [cytosol] => R406 [periplasm]

913. R406 diffusion extracellular to periplasm
   R406 [extracellular space] <=> R406 [periplasm]

914. Glucuronide R529 diffusion extracellular to periplasm
   Glucuronide R529 [extracellular space] <=> Glucuronide R529 [periplasm]

915. Glucuronate transport in via proton symport Glucuronide R529, periplasmatic
   H+ [periplasm] + Glucuronide R529 [periplasm] => H+ [cytosol] + Glucuronide R529 [cytosol]

916. beta-glucuronidase reaction product export R529, periplasmatic
   R529 [cytosol] => R529 [periplasm]

917. R529 diffusion extracellular to periplasm
   R529 [extracellular space] <=> R529 [periplasm]

918. R788 (Fostamatinib) diffusion extracellular to periplasm
   R788 (Fostamatinib) [extracellular space] <=> R788 (Fostamatinib) [periplasm]

919. regorafenib-N-?î?Ö-glucuronide diffusion extracellular to periplasm
   regorafenib-N-ß-glucuronide [extracellular space] <=> regorafenib-N-ß-glucuronide [periplasm]

920. Glucuronate transport in via proton symport regorafenib-glucuronide, periplasmatic
   H+ [periplasm] + regorafenib-N-ß-glucuronide [periplasm] => H+ [cytosol] + regorafenib-N-ß-glucuronide [cytosol]

921. beta-glucuronidase reaction product export regorafenib, periplasmatic
   Regorafenib [cytosol] => Regorafenib [periplasm]

922. Regorafenib diffusion extracellular to periplasm
   Regorafenib [extracellular space] <=> Regorafenib [periplasm]

923. Repaglinide Acyl-Beta-D-Glucuronide diffusion extracellular to periplasm
   Repaglinide Acyl-Beta-D-Glucuronide [extracellular space] <=> Repaglinide Acyl-Beta-D-Glucuronide [periplasm]

924. Glucuronate transport in via proton symport Repaglinide Acyl-Beta-D-Glucuronide, periplasmatic
   H+ [periplasm] + Repaglinide Acyl-Beta-D-Glucuronide [periplasm] => H+ [cytosol] + Repaglinide Acyl-Beta-D-Glucuronide [cytosol]

925. beta-glucuronidase reaction product export Repaglinide, periplasmatic
   Repaglinide [cytosol] => Repaglinide [periplasm]

926. Repaglinide diffusion extracellular to periplasm
   Repaglinide [extracellular space] <=> Repaglinide [periplasm]

927. Riboflavin diffusion extracellular to periplasm
   Riboflavin [extracellular space] <=> Riboflavin [periplasm]

928. riboflavin transport in via proton symport reversible, periplasmatic
   H+ [periplasm] + Riboflavin [periplasm] <=> H+ [cytosol] + Riboflavin [cytosol]

929. D-ribose diffusion extracellular to periplasm
   D-ribose [extracellular space] <=> D-ribose [periplasm]

930. D-ribose transport via ABC system, periplasmatic, EC 3.6.3.17
   ATP [cytosol] + H2O [cytosol] + D-ribose [periplasm] => ADP [cytosol] + H+ [cytosol] + phosphate [cytosol] + D-ribose [cytosol]

931. D-ribose transport out via ABC system, periplasmatic
   ATP [cytosol] + H2O [cytosol] + D-ribose [cytosol] => ADP [cytosol] + H+ [cytosol] + phosphate [cytosol] + D-ribose [periplasm]

932. SKF 104557 Carbamyl Glucuronide diffusion extracellular to periplasm
   SKF 104557 Carbamyl Glucuronide [extracellular space] <=> SKF 104557 Carbamyl Glucuronide [periplasm]

Subsystem: Transport, periplasmatic